Glutathione metabolism in Limosilactobacillus reuteri
Subsystem of Lactobacillus reuteri strain 105c (Tjmoutinho/Lactobacillus), a genome-scale metabolic model of Limosilactobacillus reuteri. It holds 4 reactions and 5 genes.
The model file names no subsystems; reactions are grouped by the subsystem or pathway that their identifiers have in BiGG, VMH, KEGG or MetaCyc, so a group may be only a fragment of its pathway.

1. L-cysteinylglycine dipeptidase (rxn00650_c), EC 3.4.11.1, 3.4.11.2, 3.4.11.23
   H2O + Cys-Gly <-> Glycine + L-Cysteine  (cytosol)
   Genes: 1598_._342_._peg_._1371 or 1598_._342_._peg_._1590

2. L-Glutamate:L-cysteine gamma-ligase (ADP-forming) (rxn00646_c), EC 6.3.2.2
   ATP + L-Glutamate + L-Cysteine -> ADP + Phosphate + H+ + gamma-Glutamylcysteine  (cytosol)
   Genes: 1598_._342_._peg_._1381 or 1598_._342_._peg_._1751

3. glutathione gamma-glutamylaminopeptidase (rxn00350_c), EC 2.3.2.2, 3.4.19.13
   L-Glutamate + Cys-Gly -> H2O + GSH  (cytosol)

4. Thiosulfate:thiol sulfurtransferase (rxn06060_c), EC 2.8.1.3
   2 GSH + H2S2O3 <-> H+ + Sulfite + Oxidized glutathione + H2S  (cytosol)
   Genes: 1598_._342_._peg_._2021

Genes: 1598_._342_._peg_._1381, 1598_._342_._peg_._1751, 1598_._342_._peg_._1371, 1598_._342_._peg_._1590, 1598_._342_._peg_._2021